One subsystem of AGORA2 Campylobacter jejuni subsp jejuni LMG 9217, a genome-scale metabolic model of Campylobacter jejuni subsp jejuni LMG 9217, version 2.01: 7 reactions and 10 genes.

reaction | equation | compartment | EC | gene rule | PMID
2,2-iminodipropanoate:NAD+ oxidoreductase (L-alanine-forming) | Alanopine + H2O + NAD+ <-> L-alanine + H+ + NADH + Pyruvate | cytosol | - | WP_002887824.1 | -
2,3-diaminopropanoate ammonia-lyase | 2,3-diaminopropionate + H2O <-> 2 Ammonium + Pyruvate | cytosol | - | WP_002888616.1 | -
Aminobutyraldehyde Dehydrogenase | 4-Aminobutanal + H2O + NAD+ -> 4-Aminobutanoate + 2 H+ + NADH | cytosol | 1.2.1.-, 1.2.1.19, 1.2.1.3 | WP_002888147.1 or (CJE140_RS04370 or WP_002859182.1) or CJE140_RS05220 | -
4-Aminobutyraldehyde:nad[c]+ oxidoreductase | 4-Aminobutanal + H2O + NADP+ <-> 4-Aminobutanoate + 2 H+ + NADPH | cytosol | 1.2.1.3 | WP_002888147.1 | -
Aspartate 1-Decarboxylase | L-aspartate + H+ -> beta-alanine + CO2 | cytosol | 4.1.1.11, 4.1.1.15 | WP_010891885.1 or CJE140_RS02175 | -
beta-Alanyl-CoA cmmonia-lyase | beta-Alanyl-CoA <-> H+ + Ammonium + acryloyl-CoA(4-) | cytosol | - | WP_002870278.1 or CJE140_RS01600 | -
Beta-Aminopropion Aldehyde:NAD+ Oxidoreductase | beta-Aminopropion aldehyde + H2O + NAD+ -> beta-alanine + 2 H+ + NADH | cytosol | - | WP_002888147.1 or CJE140_RS05220 | -

Subsystem: Beta-alanine metabolism